65058.66 (emmamglass/PATHGENN): Selenocompound metabolism
Organism: Corynebacterium ulcerans
4 reactions and 10 genes.
The model file names no subsystems; reactions are grouped by the subsystem or pathway that their identifiers have in BiGG, VMH, KEGG or MetaCyc, so a group may be only a fragment of its pathway.
Identifiers like cuc:CULC809_02188 are KEGG genes, often of other species, which seem to stand in for this genome's matching genes.

reaction | equation | compartment | EC | gene rule | PMID
Hydrogen selenide:NADP+ oxidoreductase | Selenite + 3 NADPH + 4 H+ <=> Selenide + 3 H2O + 3 NADP | cytosol | 1.8.1.-, 1.8.1.9 | cuc:CULC809_02188 or tmar:MARIT_0467 or tsm:ASU32_13775 or goc:CXX93_12790 | -
methaneselenol:NADP+ oxidoreductase | Methylselenic acid + 2 NADPH + 3 H+ <=> Methaneselenol + 2 H2O + 2 NADP | cytosol | 1.8.1.9 | cuc:CULC809_02188 or tmar:MARIT_0467 or tsm:ASU32_13775 or goc:CXX93_12790 | -
ATP:selenate adenylyltransferase | Selenate + ATP <=> PPi + Adenylylselenate | cytosol | 2.7.7.4 | ipo:Ilyop_2848 or hel:HELO_1715 or xau:Xaut_1400 or brk:CWS35_01960 or bbt:BBta_6984 | -
5-methyltetrahydropteroyltri-L-glutamate:L-selenohomocysteine Se-methyltransferase | 5-Methyltetrahydropteroyltri-L-glutamate + Selenohomocysteine <=> Tetrahydropteroyltri-L-glutamate + Selenomethionine | cytosol | 2.1.1.13, 2.1.1.14 | cun:Cul210932_1163 | -